One subsystem of Recon2.2_FBC_trimmed_final (PhysiCelldFBA/dfba_sbml_models), a genome-scale metabolic model of an organism or community that the file does not name: 12 reactions and 13 genes.
The model file names no subsystems; reactions are grouped by the subsystem or pathway that their identifiers have in BiGG, VMH, KEGG or MetaCyc, so a group may be only a fragment of its pathway.

reaction | equation | compartment | EC | gene rule | PMID
alanine-glyoxylate transaminase (irreversible), mitochondrial | L-alanine + glyoxylate -> glycine + pyruvate | mitochondrion | 2.6.1.44 | HGNC_14404 or HGNC_14412 | -
alanine-glyoxylate transaminase (irreversible), (peroxisomal) | L-alanine + glyoxylate -> glycine + pyruvate | peroxisome | 2.6.1.44 | HGNC_341 | -
alanine racemase | L-alanine <-> D-alanine | cytoplasm | 5.1.1.1 | - | -
L-asparaginase (mitochondrial) | L-asparagine + H2O -> L-aspartate(1-) + ammonium | mitochondrion | 3.5.1.1, 3.5.1.38, 3.5.5.4 | HGNC_16448 | -
aspartate N-acetyltransferase, mitochondrial | acetyl-CoA(4-) + L-aspartate(1-) -> N-acetyl-L-aspartate(2-) + coenzyme A(4-) + H+ | mitochondrion | 2.3.1.17 | - | -
aspartate transaminase | 2-oxoglutarate(2-) + L-aspartate(1-) <-> L-glutamate(1-) + oxaloacetate(2-) | mitochondrion | 2.6.1.1 | HGNC_4433 | -
N-Acetyl-L-aspartate amidohydrolase | N-acetyl-L-aspartate(2-) + H2O -> acetate + L-aspartate(1-) | cytoplasm | 3.5.1.14, 3.5.1.15 | HGNC_24104 or HGNC_756 | -
asparagine synthase (glutamine-hydrolysing) | L-aspartate(1-) + ATP(4-) + L-glutamine + H2O -> AMP(2-) + L-asparagine + L-glutamate(1-) + H+ + diphosphate(3-) | cytoplasm | 6.3.5.4 | HGNC_753 | -
L-Asparagine amidohydrolase Alanine and aspartate metabolism / Cyanoamino acid metabolism / Nitrogen metabolism EC:3.5.1.1 EC:3.5.1.38 | L-asparagine + H2O -> L-aspartate(1-) + ammonium | cytoplasm | - | HGNC_20123 | -
aspartate transaminase | 2-oxoglutarate(2-) + L-aspartate(1-) <-> L-glutamate(1-) + oxaloacetate(2-) | cytoplasm | 2.6.1.1 | HGNC_4432 | -
L-alanine transaminase | 2-oxoglutarate(2-) + L-alanine <-> L-glutamate(1-) + pyruvate | cytoplasm | 2.6.1.2 | HGNC_18062 or HGNC_4552 | -
2-Oxoglutaramate amidohydrolase Glutamate metabolism EC:3.5.1.3 | 2-oxoglutaramate + H2O -> 2-oxoglutarate(2-) + ammonium | cytoplasm | 3.5.1.111, 3.5.1.3 | HGNC_29878 | -

Genes: HGNC_14404, HGNC_14412, HGNC_341, HGNC_18062, HGNC_4552, HGNC_16448, HGNC_753, HGNC_4432, HGNC_4433, HGNC_24104, HGNC_756, HGNC_29878, HGNC_20123

Subsystem: Alanine and Aspartate Metabolism